yeast_7.6_KEGG-gene2 (Jimmy-INL/cell_cycle-metabolism_model_yeast): Reactions with no subsystem (part 6 of 12)
Organism: Saccharomyces cerevisiae S288C
2251 reactions and 700 genes.

1110. PE (1-16:0, 2-16:1) diacylglycerol (1-18:1, 2-18:1) acyltransferase, ER membrane
   diglyceride (1-18:1, 2-18:1) + phosphatidylethanolamine (1-16:0, 2-16:1) ⇌ triglyceride (1-18:1, 2-18:1, 3-16:1) + 1-acylglycerophosphoethanolamine (16:0)  (endoplasmic reticulum membrane)
   Genes: LRO1

1111. PE (1-16:1, 2-16:1) diacylglycerol (1-18:1, 2-18:1) acyltransferase, ER membrane
   diglyceride (1-18:1, 2-18:1) + phosphatidylethanolamine (1-16:1, 2-16:1) ⇌ triglyceride (1-18:1, 2-18:1, 3-16:1) + 1-acylglycerophosphoethanolamine (16:1)  (endoplasmic reticulum membrane)
   Genes: LRO1

1112. PE (1-18:0, 2-16:1) diacylglycerol (1-18:1, 2-18:1) acyltransferase, ER membrane
   diglyceride (1-18:1, 2-18:1) + phosphatidylethanolamine (1-18:0, 2-16:1) ⇌ triglyceride (1-18:1, 2-18:1, 3-16:1) + 1-acylglycerophosphoethanolamine (18:0)  (endoplasmic reticulum membrane)
   Genes: LRO1

1113. PE (1-18:1, 2-16:1) diacylglycerol (1-18:1, 2-18:1) acyltransferase, ER membrane
   diglyceride (1-18:1, 2-18:1) + phosphatidylethanolamine (1-18:1, 2-16:1) ⇌ triglyceride (1-18:1, 2-18:1, 3-16:1) + 1-acylglycerophosphoethanolamine (18:1)  (endoplasmic reticulum membrane)
   Genes: LRO1

1114. PC (1-16:0, 2-16:1) diacylglycerol (1-18:1, 2-18:1) acyltransferase, ER membrane
   diglyceride (1-18:1, 2-18:1) + phosphatidylcholine (1-16:0, 2-16:1) ⇌ triglyceride (1-18:1, 2-18:1, 3-16:1) + 1-acylglycerophosphocholine (16:0)  (endoplasmic reticulum membrane)
   Genes: LRO1

1115. PC (1-16:1, 2-16:1) diacylglycerol (1-18:1, 2-18:1) acyltransferase, ER membrane
   diglyceride (1-18:1, 2-18:1) + phosphatidylcholine (1-16:1, 2-16:1) ⇌ triglyceride (1-18:1, 2-18:1, 3-16:1) + 1-acylglycerophosphocholine (16:1)  (endoplasmic reticulum membrane)
   Genes: LRO1

1116. PC (1-18:1, 2-16:1) diacylglycerol (1-18:1, 2-18:1) acyltransferase, ER membrane
   diglyceride (1-18:1, 2-18:1) + phosphatidylcholine (1-18:1, 2-16:1) ⇌ triglyceride (1-18:1, 2-18:1, 3-16:1) + 1-acylglycerophosphocholine (18:1)  (endoplasmic reticulum membrane)
   Genes: LRO1

1117. isa triglyceride for TAG (1-18:1, 2-18:1, 3-16:1)
   triglyceride (1-18:1, 2-18:1, 3-16:1) → 0.679012 triglyceride  (endoplasmic reticulum membrane)

1118. PC (1-18:1, 2-18:1) diacylglycerol (1-18:1, 2-18:1) acyltransferase, ER membrane
   diglyceride (1-18:1, 2-18:1) + phosphatidylcholine (1-18:1, 2-18:1) ⇌ triglyceride (1-18:1, 2-18:1, 3-18:1) + 1-acylglycerophosphocholine (18:1)  (endoplasmic reticulum membrane)
   Genes: LRO1

1119. PE (1-16:0, 2-18:1) diacylglycerol (1-18:1, 2-18:1) acyltransferase, ER membrane
   diglyceride (1-18:1, 2-18:1) + phosphatidylethanolamine (1-16:0, 2-18:1) ⇌ triglyceride (1-18:1, 2-18:1, 3-18:1) + 1-acylglycerophosphoethanolamine (16:0)  (endoplasmic reticulum membrane)
   Genes: LRO1

1120. PE (1-16:1, 2-18:1) diacylglycerol (1-18:1, 2-18:1) acyltransferase, ER membrane
   diglyceride (1-18:1, 2-18:1) + phosphatidylethanolamine (1-16:1, 2-18:1) ⇌ triglyceride (1-18:1, 2-18:1, 3-18:1) + 1-acylglycerophosphoethanolamine (16:1)  (endoplasmic reticulum membrane)
   Genes: LRO1

1121. PE (1-18:0, 2-18:1) diacylglycerol (1-18:1, 2-18:1) acyltransferase, ER membrane
   diglyceride (1-18:1, 2-18:1) + phosphatidylethanolamine (1-18:0, 2-18:1) ⇌ triglyceride (1-18:1, 2-18:1, 3-18:1) + 1-acylglycerophosphoethanolamine (18:0)  (endoplasmic reticulum membrane)
   Genes: LRO1

1122. PE (1-18:1, 2-18:1) diacylglycerol (1-18:1, 2-18:1) acyltransferase, ER membrane
   diglyceride (1-18:1, 2-18:1) + phosphatidylethanolamine (1-18:1, 2-18:1) ⇌ triglyceride (1-18:1, 2-18:1, 3-18:1) + 1-acylglycerophosphoethanolamine (18:1)  (endoplasmic reticulum membrane)
   Genes: LRO1

1123. PC (1-16:0, 2-18:1) diacylglycerol (1-18:1, 2-18:1) acyltransferase, ER membrane
   diglyceride (1-18:1, 2-18:1) + phosphatidylcholine (1-16:0, 2-18:1) ⇌ triglyceride (1-18:1, 2-18:1, 3-18:1) + 1-acylglycerophosphocholine (16:0)  (endoplasmic reticulum membrane)
   Genes: LRO1

1124. PC (1-16:1, 2-18:1) diacylglycerol (1-18:1, 2-18:1) acyltransferase, ER membrane
   diglyceride (1-18:1, 2-18:1) + phosphatidylcholine (1-16:1, 2-18:1) ⇌ triglyceride (1-18:1, 2-18:1, 3-18:1) + 1-acylglycerophosphocholine (16:1)  (endoplasmic reticulum membrane)
   Genes: LRO1

1125. PC (1-18:0, 2-18:1) diacylglycerol (1-18:1, 2-18:1) acyltransferase, ER membrane
   diglyceride (1-18:1, 2-18:1) + phosphatidylcholine (1-18:0, 2-18:1) ⇌ triglyceride (1-18:1, 2-18:1, 3-18:1) + 1-acylglycerophosphocholine (18:0)  (endoplasmic reticulum membrane)
   Genes: LRO1

1126. isa triglyceride for TAG (1-18:1, 2-18:1, 3-18:1)
   triglyceride (1-18:1, 2-18:1, 3-18:1) → 0.703704 triglyceride  (endoplasmic reticulum membrane)

1127. LPC phospholipase B (18:0), ER membrane
   H2O + 1-acylglycerophosphocholine (18:0) → H+ + stearate + sn-glycero-3-phosphocholine  (endoplasmic reticulum membrane)
   Genes: NTE1

1128. fatty-acid--CoA ligase (octadecanoate), ER membrane
   CoA + ATP + stearate ⇌ stearoyl-CoA + AMP + diphosphate  (endoplasmic reticulum membrane)
   Genes: FAA4 or FAA1

1129. glycerol-3-phosphate acyltransferase (18:0), ER membrane
   stearoyl-CoA + glycerol 3-phosphate → CoA + 1-acyl-sn-glycerol 3-phosphate (18:0)  (endoplasmic reticulum membrane)
   Genes: GPT2

1130. 1-acyl-sn-glycerol-3-phosphate acyltransferase (1-18:0, 2-16:1), ER membrane
   palmitoleoyl-CoA + 1-acyl-sn-glycerol 3-phosphate (18:0) → CoA + phosphatidate (1-18:0, 2-16:1)  (endoplasmic reticulum membrane)
   Genes: ALE1

1131. PA phosphatase (1-18:0, 2-16:1), ER membrane
   H2O + phosphatidate (1-18:0, 2-16:1) → phosphate + diglyceride (1-18:0, 2-16:1)  (endoplasmic reticulum membrane)
   Genes: PAH1

1132. diacylglycerol acyltransferase (1-18:0, 2-16:1, 3-16:0), ER membrane
   palmitoyl-CoA + diglyceride (1-18:0, 2-16:1) → CoA + triglyceride (1-18:0, 2-16:1, 3-16:0)  (endoplasmic reticulum membrane)
   Genes: ARE1 or ARE2 or DGA1

1133. isa triglyceride for TAG (1-18:0, 2-16:1, 3-16:0)
   triglyceride (1-18:0, 2-16:1, 3-16:0) → 0.654321 triglyceride  (endoplasmic reticulum membrane)

1134. diacylglycerol acyltransferase (1-18:0, 2-16:1, 3-16:1), ER membrane
   palmitoleoyl-CoA + diglyceride (1-18:0, 2-16:1) → CoA + triglyceride (1-18:0, 2-16:1, 3-16:1)  (endoplasmic reticulum membrane)
   Genes: ARE1 or ARE2 or DGA1

1135. diacylglycerol acyltransferase (1-18:0, 2-16:1, 3-18:0), ER membrane
   stearoyl-CoA + diglyceride (1-18:0, 2-16:1) → CoA + triglyceride (1-18:0, 2-16:1, 3-18:0)  (endoplasmic reticulum membrane)
   Genes: ARE1 or ARE2 or DGA1

1136. isa triglyceride for TAG (1-18:0, 2-16:1, 3-18:0)
   triglyceride (1-18:0, 2-16:1, 3-18:0) → 0.679012 triglyceride  (endoplasmic reticulum membrane)

1137. diacylglycerol acyltransferase (1-18:0, 2-16:1, 3-18:1), ER membrane
   oleoyl-CoA + diglyceride (1-18:0, 2-16:1) → CoA + triglyceride (1-18:0, 2-16:1, 3-18:1)  (endoplasmic reticulum membrane)
   Genes: ARE1 or ARE2 or DGA1

1138. DAG kinase (1-18:0, 2-16:1), ER membrane
   diglyceride (1-18:0, 2-16:1) + CTP → H+ + phosphatidate (1-18:0, 2-16:1) + CDP  (endoplasmic reticulum membrane)
   Genes: DGK1

1139. CDP-diacylglycerol synthase (1-18:0, 2-16:1), ER membrane
   H+ + phosphatidate (1-18:0, 2-16:1) + CTP ⇌ diphosphate + CDP-diacylglycerol (1-18:0, 2-16:1)  (endoplasmic reticulum membrane)
   Genes: CDS1

1140. PS synthase (1-18:0, 2-16:1), ER membrane
   CDP-diacylglycerol (1-18:0, 2-16:1) + L-serine → H+ + CMP + phosphatidyl-L-serine (1-18:0, 2-16:1)  (endoplasmic reticulum membrane)
   Genes: CHO1

1141. isa phosphatidyl-L-serine for PS (1-18:0, 2-16:1)
   phosphatidyl-L-serine (1-18:0, 2-16:1) → 0.689655 phosphatidyl-L-serine  (endoplasmic reticulum membrane)

1142. PI synthase (1-18:0, 2-16:1), ER membrane
   CDP-diacylglycerol (1-18:0, 2-16:1) + myo-inositol → H+ + CMP + 1-phosphatidyl-1D-myo-inositol (1-18:0, 2-16:1)  (endoplasmic reticulum membrane)
   Genes: PIS1

1143. lysoPI acyltransferase (1-18:0, 2-16:1), ER membrane
   stearoyl-CoA + sn-2-acyl-1-lysophosphatidylinositol (16:1) ⇌ CoA + 1-phosphatidyl-1D-myo-inositol (1-18:0, 2-16:1)  (endoplasmic reticulum membrane)
   Genes: CST26

1144. ethanolaminephosphotransferase (1-18:0, 2-16:1), ER membrane
   diglyceride (1-18:0, 2-16:1) + CDP-ethanolamine → H+ + CMP + phosphatidylethanolamine (1-18:0, 2-16:1)  (endoplasmic reticulum membrane)
   Genes: EPT1

1145. PE methyltransferase (1-18:0, 2-16:1), ER membrane
   S-adenosyl-L-methionine + phosphatidylethanolamine (1-18:0, 2-16:1) → H+ + S-adenosyl-L-homocysteine + phosphatidyl-N-methylethanolamine (1-18:0, 2-16:1)  (endoplasmic reticulum membrane)
   Genes: CHO2 or OPI3

1146. phosphatidyl-N-methylethanolamine methyltransferase (1-18:0, 2-16:1), ER membrane
   S-adenosyl-L-methionine + phosphatidyl-N-methylethanolamine (1-18:0, 2-16:1) → H+ + S-adenosyl-L-homocysteine + phosphatidyl-N,N-dimethylethanolamine (1-18:0, 2-16:1)  (endoplasmic reticulum membrane)
   Genes: OPI3

1147. phosphatidyl-N,N-dimethylethanolamine methyltransferase (1-18:0, 2-16:1), ER membrane
   S-adenosyl-L-methionine + phosphatidyl-N,N-dimethylethanolamine (1-18:0, 2-16:1) → H+ + S-adenosyl-L-homocysteine + phosphatidylcholine (1-18:0, 2-16:1)  (endoplasmic reticulum membrane)
   Genes: OPI3

1148. PC phospholipase B (1-18:0, 2-16:1), ER membrane
   H2O + phosphatidylcholine (1-18:0, 2-16:1) → H+ + palmitoleate + 1-acylglycerophosphocholine (18:0)  (endoplasmic reticulum membrane)
   Genes: NTE1

1149. fatty-acid--CoA ligase (hexadecenoate), ER membrane
   CoA + ATP + palmitoleate ⇌ palmitoleoyl-CoA + AMP + diphosphate  (endoplasmic reticulum membrane)
   Genes: FAA4 or FAA1

1150. acyl-CoA:sterol acyltransferase (palmitoleoyl-CoA:episterol), ER membrane
   palmitoleoyl-CoA + episterol ⇌ CoA + episteryl palmitoleate  (endoplasmic reticulum membrane)
   Genes: ARE1

1151. acyl-CoA:sterol acyltransferase (palmitoleoyl-CoA:ergosterol), ER membrane
   palmitoleoyl-CoA + ergosterol ⇌ CoA + ergosteryl palmitoleate  (endoplasmic reticulum membrane)
   Genes: ARE1 or ARE2

1152. isa ergosterol ester for ergosteryl palmitoleate
   ergosteryl palmitoleate → 0.956522 ergosterol ester  (endoplasmic reticulum membrane)

1153. acyl-CoA:sterol acyltransferase (palmitoleoyl-CoA:fecosterol), ER membrane
   palmitoleoyl-CoA + fecosterol ⇌ CoA + fecosteryl palmitoleate  (endoplasmic reticulum membrane)
   Genes: ARE1

1154. acyl-CoA:sterol acyltransferase (palmitoleoyl-CoA:lanosterol), ER membrane
   palmitoleoyl-CoA + lanosterol ⇌ CoA + lanosteryl palmitoleate  (endoplasmic reticulum membrane)
   Genes: ARE1

1155. acyl-CoA:sterol acyltransferase (palmitoleoyl-CoA:zymosterol), ER membrane
   palmitoleoyl-CoA + zymosterol ⇌ CoA + zymosteryl palmitoleate  (endoplasmic reticulum membrane)
   Genes: ARE1

1156. glycerol-3-phosphate acyltransferase (16:1), ER membrane
   palmitoleoyl-CoA + glycerol 3-phosphate → CoA + 1-acyl-sn-glycerol 3-phosphate (16:1)  (endoplasmic reticulum membrane)
   Genes: SCT1 or GPT2

1157. 1-acyl-sn-glycerol-3-phosphate acyltransferase (1-16:1, 2-16:1), ER membrane
   palmitoleoyl-CoA + 1-acyl-sn-glycerol 3-phosphate (16:1) → CoA + phosphatidate (1-16:1, 2-16:1)  (endoplasmic reticulum membrane)
   Genes: ALE1

1158. PA phosphatase (1-16:1, 2-16:1), ER membrane
   H2O + phosphatidate (1-16:1, 2-16:1) → phosphate + diglyceride (1-16:1, 2-16:1)  (endoplasmic reticulum membrane)
   Genes: PAH1

1159. diacylglycerol acyltransferase (1-16:1, 2-16:1, 3-16:0), ER membrane
   palmitoyl-CoA + diglyceride (1-16:1, 2-16:1) → CoA + triglyceride (1-16:1, 2-16:1, 3-16:0)  (endoplasmic reticulum membrane)
   Genes: ARE1 or ARE2 or DGA1

1160. isa triglyceride for TAG (1-16:1, 2-16:1, 3-16:0)
   triglyceride (1-16:1, 2-16:1, 3-16:0) → 0.62963 triglyceride  (endoplasmic reticulum membrane)

1161. diacylglycerol acyltransferase (1-16:1, 2-16:1, 3-16:1), ER membrane
   palmitoleoyl-CoA + diglyceride (1-16:1, 2-16:1) → CoA + triglyceride (1-16:1, 2-16:1, 3-16:1)  (endoplasmic reticulum membrane)
   Genes: ARE1 or ARE2 or DGA1

1162. diacylglycerol acyltransferase (1-16:1, 2-16:1, 3-18:0), ER membrane
   stearoyl-CoA + diglyceride (1-16:1, 2-16:1) → CoA + triglyceride (1-16:1, 2-16:1, 3-18:0)  (endoplasmic reticulum membrane)
   Genes: ARE1 or ARE2 or DGA1

1163. isa triglyceride for TAG (1-16:1, 2-16:1, 3-18:0)
   triglyceride (1-16:1, 2-16:1, 3-18:0) → 0.654321 triglyceride  (endoplasmic reticulum membrane)

1164. diacylglycerol acyltransferase (1-16:1, 2-16:1, 3-18:1), ER membrane
   oleoyl-CoA + diglyceride (1-16:1, 2-16:1) → CoA + triglyceride (1-16:1, 2-16:1, 3-18:1)  (endoplasmic reticulum membrane)
   Genes: ARE1 or ARE2 or DGA1

1165. DAG kinase (1-16:1, 2-16:1), ER membrane
   diglyceride (1-16:1, 2-16:1) + CTP → H+ + phosphatidate (1-16:1, 2-16:1) + CDP  (endoplasmic reticulum membrane)
   Genes: DGK1

1166. CDP-diacylglycerol synthase (1-16:1, 2-16:1), ER membrane
   H+ + phosphatidate (1-16:1, 2-16:1) + CTP ⇌ diphosphate + CDP-diacylglycerol (1-16:1, 2-16:1)  (endoplasmic reticulum membrane)
   Genes: CDS1

1167. PS synthase (1-16:1, 2-16:1), ER membrane
   CDP-diacylglycerol (1-16:1, 2-16:1) + L-serine → H+ + CMP + phosphatidyl-L-serine (1-16:1, 2-16:1)  (endoplasmic reticulum membrane)
   Genes: CHO1

1168. isa phosphatidyl-L-serine for PS (1-16:1, 2-16:1)
   phosphatidyl-L-serine (1-16:1, 2-16:1) → 0.655172 phosphatidyl-L-serine  (endoplasmic reticulum membrane)

1169. PI synthase (1-16:1, 2-16:1), ER membrane
   CDP-diacylglycerol (1-16:1, 2-16:1) + myo-inositol → H+ + CMP + 1-phosphatidyl-1D-myo-inositol (1-16:1, 2-16:1)  (endoplasmic reticulum membrane)
   Genes: PIS1

1170. ethanolaminephosphotransferase (1-16:1, 2-16:1), ER membrane
   diglyceride (1-16:1, 2-16:1) + CDP-ethanolamine → H+ + CMP + phosphatidylethanolamine (1-16:1, 2-16:1)  (endoplasmic reticulum membrane)
   Genes: EPT1

1171. PE methyltransferase (1-16:1, 2-16:1), ER membrane
   S-adenosyl-L-methionine + phosphatidylethanolamine (1-16:1, 2-16:1) → H+ + S-adenosyl-L-homocysteine + phosphatidyl-N-methylethanolamine (1-16:1, 2-16:1)  (endoplasmic reticulum membrane)
   Genes: CHO2 or OPI3

1172. phosphatidyl-N-methylethanolamine methyltransferase (1-16:1, 2-16:1), ER membrane
   S-adenosyl-L-methionine + phosphatidyl-N-methylethanolamine (1-16:1, 2-16:1) → H+ + S-adenosyl-L-homocysteine + phosphatidyl-N,N-dimethylethanolamine (1-16:1, 2-16:1)  (endoplasmic reticulum membrane)
   Genes: OPI3

1173. phosphatidyl-N,N-dimethylethanolamine methyltransferase (1-16:1, 2-16:1), ER membrane
   S-adenosyl-L-methionine + phosphatidyl-N,N-dimethylethanolamine (1-16:1, 2-16:1) → H+ + S-adenosyl-L-homocysteine + phosphatidylcholine (1-16:1, 2-16:1)  (endoplasmic reticulum membrane)
   Genes: OPI3

1174. PC phospholipase B (1-16:1, 2-16:1), ER membrane
   H2O + phosphatidylcholine (1-16:1, 2-16:1) → H+ + palmitoleate + 1-acylglycerophosphocholine (16:1)  (endoplasmic reticulum membrane)
   Genes: NTE1

1175. LPC phospholipase B (16:1), ER membrane
   H2O + 1-acylglycerophosphocholine (16:1) → H+ + palmitoleate + sn-glycero-3-phosphocholine  (endoplasmic reticulum membrane)
   Genes: NTE1

1176. isa phosphatidylcholine for PC (1-16:1, 2-16:1)
   phosphatidylcholine (1-16:1, 2-16:1) → 0.666667 phosphatidylcholine  (endoplasmic reticulum membrane)

1177. isa phosphatidylethanolamine for PE (1-16:1, 2-16:1)
   phosphatidylethanolamine (1-16:1, 2-16:1) → 0.649123 phosphatidylethanolamine  (endoplasmic reticulum membrane)

1178. cholinephosphotransferase (1-16:1, 2-16:1), ER membrane
   diglyceride (1-16:1, 2-16:1) + CDP-choline → H+ + CMP + phosphatidylcholine (1-16:1, 2-16:1)  (endoplasmic reticulum membrane)
   Genes: EPT1 or CPT1

1179. 1-acyl-sn-glycerol-3-phosphate acyltransferase (1-16:1, 2-18:1), ER membrane
   oleoyl-CoA + 1-acyl-sn-glycerol 3-phosphate (16:1) → CoA + phosphatidate (1-16:1, 2-18:1)  (endoplasmic reticulum membrane)
   Genes: SLC1 or ALE1

1180. PA phosphatase (1-16:1, 2-18:1), ER membrane
   H2O + phosphatidate (1-16:1, 2-18:1) → phosphate + diglyceride (1-16:1, 2-18:1)  (endoplasmic reticulum membrane)
   Genes: PAH1

1181. diacylglycerol acyltransferase (1-16:1, 2-18:1, 3-16:0), ER membrane
   palmitoyl-CoA + diglyceride (1-16:1, 2-18:1) → CoA + triglyceride (1-16:1, 2-18:1, 3-16:0)  (endoplasmic reticulum membrane)
   Genes: ARE1 or ARE2 or DGA1

1182. isa triglyceride for TAG (1-16:1, 2-18:1, 3-16:0)
   triglyceride (1-16:1, 2-18:1, 3-16:0) → 0.654321 triglyceride  (endoplasmic reticulum membrane)

1183. diacylglycerol acyltransferase (1-16:1, 2-18:1, 3-16:1), ER membrane
   palmitoleoyl-CoA + diglyceride (1-16:1, 2-18:1) → CoA + triglyceride (1-16:1, 2-18:1, 3-16:1)  (endoplasmic reticulum membrane)
   Genes: ARE1 or ARE2 or DGA1

1184. diacylglycerol acyltransferase (1-16:1, 2-18:1, 3-18:0), ER membrane
   stearoyl-CoA + diglyceride (1-16:1, 2-18:1) → CoA + triglyceride (1-16:1, 2-18:1, 3-18:0)  (endoplasmic reticulum membrane)
   Genes: ARE1 or ARE2 or DGA1

1185. isa triglyceride for TAG (1-16:1, 2-18:1, 3-18:0)
   triglyceride (1-16:1, 2-18:1, 3-18:0) → 0.679012 triglyceride  (endoplasmic reticulum membrane)

1186. diacylglycerol acyltransferase (1-16:1, 2-18:1, 3-18:1), ER membrane
   oleoyl-CoA + diglyceride (1-16:1, 2-18:1) → CoA + triglyceride (1-16:1, 2-18:1, 3-18:1)  (endoplasmic reticulum membrane)
   Genes: ARE1 or ARE2 or DGA1

1187. DAG kinase (1-16:1, 2-18:1), ER membrane
   diglyceride (1-16:1, 2-18:1) + CTP → H+ + phosphatidate (1-16:1, 2-18:1) + CDP  (endoplasmic reticulum membrane)
   Genes: DGK1

1188. CDP-diacylglycerol synthase (1-16:1, 2-18:1), ER membrane
   H+ + phosphatidate (1-16:1, 2-18:1) + CTP ⇌ diphosphate + CDP-diacylglycerol (1-16:1, 2-18:1)  (endoplasmic reticulum membrane)
   Genes: CDS1

1189. PS synthase (1-16:1, 2-18:1), ER membrane
   CDP-diacylglycerol (1-16:1, 2-18:1) + L-serine → H+ + CMP + phosphatidyl-L-serine (1-16:1, 2-18:1)  (endoplasmic reticulum membrane)
   Genes: CHO1

1190. isa phosphatidyl-L-serine for PS (1-16:1, 2-18:1)
   phosphatidyl-L-serine (1-16:1, 2-18:1) → 0.689655 phosphatidyl-L-serine  (endoplasmic reticulum membrane)

1191. PI synthase (1-16:1, 2-18:1), ER membrane
   CDP-diacylglycerol (1-16:1, 2-18:1) + myo-inositol → H+ + CMP + 1-phosphatidyl-1D-myo-inositol (1-16:1, 2-18:1)  (endoplasmic reticulum membrane)
   Genes: PIS1

1192. ethanolaminephosphotransferase (1-16:1, 2-18:1), ER membrane
   diglyceride (1-16:1, 2-18:1) + CDP-ethanolamine → H+ + CMP + phosphatidylethanolamine (1-16:1, 2-18:1)  (endoplasmic reticulum membrane)
   Genes: EPT1

1193. PE methyltransferase (1-16:1, 2-18:1), ER membrane
   S-adenosyl-L-methionine + phosphatidylethanolamine (1-16:1, 2-18:1) → H+ + S-adenosyl-L-homocysteine + phosphatidyl-N-methylethanolamine (1-16:1, 2-18:1)  (endoplasmic reticulum membrane)
   Genes: CHO2 or OPI3

1194. phosphatidyl-N-methylethanolamine methyltransferase (1-16:1, 2-18:1), ER membrane
   S-adenosyl-L-methionine + phosphatidyl-N-methylethanolamine (1-16:1, 2-18:1) → H+ + S-adenosyl-L-homocysteine + phosphatidyl-N,N-dimethylethanolamine (1-16:1, 2-18:1)  (endoplasmic reticulum membrane)
   Genes: OPI3

1195. phosphatidyl-N,N-dimethylethanolamine methyltransferase (1-16:1, 2-18:1), ER membrane
   S-adenosyl-L-methionine + phosphatidyl-N,N-dimethylethanolamine (1-16:1, 2-18:1) → H+ + S-adenosyl-L-homocysteine + phosphatidylcholine (1-16:1, 2-18:1)  (endoplasmic reticulum membrane)
   Genes: OPI3

1196. PC phospholipase B (1-16:1, 2-18:1), ER membrane
   H2O + phosphatidylcholine (1-16:1, 2-18:1) → H+ + oleate + 1-acylglycerophosphocholine (16:1)  (endoplasmic reticulum membrane)
   Genes: NTE1

1197. isa phosphatidylcholine for PC (1-16:1, 2-18:1)
   phosphatidylcholine (1-16:1, 2-18:1) → 0.7 phosphatidylcholine  (endoplasmic reticulum membrane)

1198. isa phosphatidylethanolamine for PE (1-16:1, 2-18:1)
   phosphatidylethanolamine (1-16:1, 2-18:1) → 0.684211 phosphatidylethanolamine  (endoplasmic reticulum membrane)

1199. cholinephosphotransferase (1-16:1, 2-18:1), ER membrane
   diglyceride (1-16:1, 2-18:1) + CDP-choline → H+ + CMP + phosphatidylcholine (1-16:1, 2-18:1)  (endoplasmic reticulum membrane)
   Genes: EPT1 or CPT1

1200. dihydroxyacetone phosphate acyltransferase (16:1), ER membrane
   palmitoleoyl-CoA + dihydroxyacetone phosphate → CoA + acylglycerone phosphate (16:1)  (endoplasmic reticulum membrane)
   Genes: SCT1 or GPT2

1201. acyl dhap reductase (16:1), ER membrane
   H+ + NADPH + acylglycerone phosphate (16:1) → NADP(+) + 1-acyl-sn-glycerol 3-phosphate (16:1)  (endoplasmic reticulum membrane)
   Genes: AYR1

1202. 1-acyl-sn-glycerol-3-phosphate acyltransferase (1-16:0, 2-16:1), ER membrane
   palmitoleoyl-CoA + 1-acyl-sn-glycerol 3-phosphate (16:0) → CoA + phosphatidate (1-16:0, 2-16:1)  (endoplasmic reticulum membrane)
   Genes: ALE1

1203. PA phosphatase (1-16:0, 2-16:1), ER membrane
   H2O + phosphatidate (1-16:0, 2-16:1) → phosphate + diglyceride (1-16:0, 2-16:1)  (endoplasmic reticulum membrane)
   Genes: PAH1

1204. diacylglycerol acyltransferase (1-16:0, 2-16:1, 3-16:0), ER membrane
   palmitoyl-CoA + diglyceride (1-16:0, 2-16:1) → CoA + triglyceride (1-16:0, 2-16:1, 3-16:0)  (endoplasmic reticulum membrane)
   Genes: ARE1 or ARE2 or DGA1

1205. isa triglyceride for TAG (1-16:0, 2-16:1, 3-16:0)
   triglyceride (1-16:0, 2-16:1, 3-16:0) → 0.62963 triglyceride  (endoplasmic reticulum membrane)

1206. diacylglycerol acyltransferase (1-16:0, 2-16:1, 3-16:1), ER membrane
   palmitoleoyl-CoA + diglyceride (1-16:0, 2-16:1) → CoA + triglyceride (1-16:0, 2-16:1, 3-16:1)  (endoplasmic reticulum membrane)
   Genes: ARE1 or ARE2 or DGA1

1207. diacylglycerol acyltransferase (1-16:0, 2-16:1, 3-18:0), ER membrane
   stearoyl-CoA + diglyceride (1-16:0, 2-16:1) → CoA + triglyceride (1-16:0, 2-16:1, 3-18:0)  (endoplasmic reticulum membrane)
   Genes: ARE1 or ARE2 or DGA1

1208. isa triglyceride for TAG (1-16:0, 2-16:1, 3-18:0)
   triglyceride (1-16:0, 2-16:1, 3-18:0) → 0.654321 triglyceride  (endoplasmic reticulum membrane)

1209. diacylglycerol acyltransferase (1-16:0, 2-16:1, 3-18:1), ER membrane
   oleoyl-CoA + diglyceride (1-16:0, 2-16:1) → CoA + triglyceride (1-16:0, 2-16:1, 3-18:1)  (endoplasmic reticulum membrane)
   Genes: ARE1 or ARE2 or DGA1

1210. DAG kinase (1-16:0, 2-16:1), ER membrane
   diglyceride (1-16:0, 2-16:1) + CTP → H+ + phosphatidate (1-16:0, 2-16:1) + CDP  (endoplasmic reticulum membrane)
   Genes: DGK1

1211. CDP-diacylglycerol synthase (1-16:0, 2-16:1), ER membrane
   H+ + phosphatidate (1-16:0, 2-16:1) + CTP ⇌ diphosphate + CDP-diacylglycerol (1-16:0, 2-16:1)  (endoplasmic reticulum membrane)
   Genes: CDS1

1212. PS synthase (1-16:0, 2-16:1), ER membrane
   CDP-diacylglycerol (1-16:0, 2-16:1) + L-serine → H+ + CMP + phosphatidyl-L-serine (1-16:0, 2-16:1)  (endoplasmic reticulum membrane)
   Genes: CHO1

1213. isa phosphatidyl-L-serine for PS (1-16:0, 2-16:1)
   phosphatidyl-L-serine (1-16:0, 2-16:1) → 0.655172 phosphatidyl-L-serine  (endoplasmic reticulum membrane)

1214. PI synthase (1-16:0, 2-16:1), ER membrane
   CDP-diacylglycerol (1-16:0, 2-16:1) + myo-inositol → H+ + CMP + 1-phosphatidyl-1D-myo-inositol (1-16:0, 2-16:1)  (endoplasmic reticulum membrane)
   Genes: PIS1

1215. ethanolaminephosphotransferase (1-16:0, 2-16:1), ER membrane
   diglyceride (1-16:0, 2-16:1) + CDP-ethanolamine → H+ + CMP + phosphatidylethanolamine (1-16:0, 2-16:1)  (endoplasmic reticulum membrane)
   Genes: EPT1

1216. PE methyltransferase (1-16:0, 2-16:1), ER membrane
   phosphatidylethanolamine (1-16:0, 2-16:1) + S-adenosyl-L-methionine → H+ + S-adenosyl-L-homocysteine + phosphatidyl-N-methylethanolamine (1-16:0, 2-16:1)  (endoplasmic reticulum membrane)
   Genes: CHO2 or OPI3

1217. phosphatidyl-N-methylethanolamine methyltransferase (1-16:0, 2-16:1), ER membrane
   S-adenosyl-L-methionine + phosphatidyl-N-methylethanolamine (1-16:0, 2-16:1) → H+ + S-adenosyl-L-homocysteine + phosphatidyl-N,N-dimethylethanolamine (1-16:0, 2-16:1)  (endoplasmic reticulum membrane)
   Genes: OPI3

1218. phosphatidyl-N,N-dimethylethanolamine methyltransferase (1-16:0, 2-16:1), ER membrane
   S-adenosyl-L-methionine + phosphatidyl-N,N-dimethylethanolamine (1-16:0, 2-16:1) → H+ + S-adenosyl-L-homocysteine + phosphatidylcholine (1-16:0, 2-16:1)  (endoplasmic reticulum membrane)
   Genes: OPI3

1219. PC phospholipase B (1-16:0, 2-16:1), ER membrane
   H2O + phosphatidylcholine (1-16:0, 2-16:1) → H+ + palmitoleate + 1-acylglycerophosphocholine (16:0)  (endoplasmic reticulum membrane)
   Genes: NTE1

1220. LPC phospholipase B (16:0), ER membrane
   H2O + 1-acylglycerophosphocholine (16:0) → H+ + palmitate + sn-glycero-3-phosphocholine  (endoplasmic reticulum membrane)
   Genes: NTE1

1221. fatty-acid--CoA ligase (hexadecanoate), ER membrane
   CoA + ATP + palmitate ⇌ palmitoyl-CoA + AMP + diphosphate  (endoplasmic reticulum membrane)
   Genes: FAA4 or FAA1

1222. palmitoyl-CoA desaturase (n-C16:0CoA -> n-C16:1CoA), ER membrane
   H+ + palmitoyl-CoA + oxygen + NADH → 2 H2O + palmitoleoyl-CoA + NAD  (endoplasmic reticulum membrane)
   Genes: OLE1

1223. diacylglycerol acyltransferase (1-16:0, 2-18:1, 3-16:1), ER membrane
   palmitoleoyl-CoA + diglyceride (1-16:0, 2-18:1) → CoA + triglyceride (1-16:0, 2-18:1, 3-16:1)  (endoplasmic reticulum membrane)
   Genes: ARE1 or ARE2 or DGA1

1224. diacylglycerol acyltransferase (1-18:0, 2-18:1, 3-16:1), ER membrane
   palmitoleoyl-CoA + diglyceride (1-18:0, 2-18:1) → CoA + triglyceride (1-18:0, 2-18:1, 3-16:1)  (endoplasmic reticulum membrane)
   Genes: ARE1 or ARE2 or DGA1

1225. diacylglycerol acyltransferase (1-18:1, 2-18:1, 3-16:1), ER membrane
   palmitoleoyl-CoA + diglyceride (1-18:1, 2-18:1) → CoA + triglyceride (1-18:1, 2-18:1, 3-16:1)  (endoplasmic reticulum membrane)
   Genes: ARE1 or ARE2 or DGA1

1226. glycerol-3-phosphate acyltransferase (16:0), ER membrane
   palmitoyl-CoA + glycerol 3-phosphate → CoA + 1-acyl-sn-glycerol 3-phosphate (16:0)  (endoplasmic reticulum membrane)
   Genes: SCT1 or GPT2

1227. 1-acyl-sn-glycerol-3-phosphate acyltransferase (1-16:0, 2-18:1), ER membrane
   oleoyl-CoA + 1-acyl-sn-glycerol 3-phosphate (16:0) → CoA + phosphatidate (1-16:0, 2-18:1)  (endoplasmic reticulum membrane)
   Genes: SLC1 or ALE1

1228. PA phosphatase (1-16:0, 2-18:1), ER membrane
   H2O + phosphatidate (1-16:0, 2-18:1) → phosphate + diglyceride (1-16:0, 2-18:1)  (endoplasmic reticulum membrane)
   Genes: PAH1

1229. diacylglycerol acyltransferase (1-16:0, 2-18:1, 3-16:0), ER membrane
   palmitoyl-CoA + diglyceride (1-16:0, 2-18:1) → CoA + triglyceride (1-16:0, 2-18:1, 3-16:0)  (endoplasmic reticulum membrane)
   Genes: ARE1 or ARE2 or DGA1

1230. isa triglyceride for TAG (1-16:0, 2-18:1, 3-16:0)
   triglyceride (1-16:0, 2-18:1, 3-16:0) → 0.654321 triglyceride  (endoplasmic reticulum membrane)

1231. diacylglycerol acyltransferase (1-16:0, 2-18:1, 3-18:0), ER membrane
   stearoyl-CoA + diglyceride (1-16:0, 2-18:1) → CoA + triglyceride (1-16:0, 2-18:1, 3-18:0)  (endoplasmic reticulum membrane)
   Genes: ARE1 or ARE2 or DGA1

1232. isa triglyceride for TAG (1-16:0, 2-18:1, 3-18:0)
   triglyceride (1-16:0, 2-18:1, 3-18:0) → 0.679012 triglyceride  (endoplasmic reticulum membrane)

1233. diacylglycerol acyltransferase (1-16:0, 2-18:1, 3-18:1), ER membrane
   oleoyl-CoA + diglyceride (1-16:0, 2-18:1) → CoA + triglyceride (1-16:0, 2-18:1, 3-18:1)  (endoplasmic reticulum membrane)
   Genes: ARE1 or ARE2 or DGA1

1234. DAG kinase (1-16:0, 2-18:1), ER membrane
   diglyceride (1-16:0, 2-18:1) + CTP → H+ + phosphatidate (1-16:0, 2-18:1) + CDP  (endoplasmic reticulum membrane)
   Genes: DGK1

1235. CDP-diacylglycerol synthase (1-16:0, 2-18:1), ER membrane
   H+ + phosphatidate (1-16:0, 2-18:1) + CTP ⇌ diphosphate + CDP-diacylglycerol (1-16:0, 2-18:1)  (endoplasmic reticulum membrane)
   Genes: CDS1

1236. PS synthase (1-16:0, 2-18:1), ER membrane
   CDP-diacylglycerol (1-16:0, 2-18:1) + L-serine → H+ + CMP + phosphatidyl-L-serine (1-16:0, 2-18:1)  (endoplasmic reticulum membrane)
   Genes: CHO1

1237. isa phosphatidyl-L-serine for PS (1-16:0, 2-18:1)
   phosphatidyl-L-serine (1-16:0, 2-18:1) → 0.689655 phosphatidyl-L-serine  (endoplasmic reticulum membrane)

1238. PI synthase (1-16:0, 2-18:1), ER membrane
   CDP-diacylglycerol (1-16:0, 2-18:1) + myo-inositol → H+ + CMP + 1-phosphatidyl-1D-myo-inositol (1-16:0, 2-18:1)  (endoplasmic reticulum membrane)
   Genes: PIS1

1239. ethanolaminephosphotransferase (1-16:0, 2-18:1), ER membrane
   diglyceride (1-16:0, 2-18:1) + CDP-ethanolamine → H+ + CMP + phosphatidylethanolamine (1-16:0, 2-18:1)  (endoplasmic reticulum membrane)
   Genes: EPT1

1240. PE methyltransferase (1-16:0, 2-18:1), ER membrane
   S-adenosyl-L-methionine + phosphatidylethanolamine (1-16:0, 2-18:1) → H+ + S-adenosyl-L-homocysteine + phosphatidyl-N-methylethanolamine (1-16:0, 2-18:1)  (endoplasmic reticulum membrane)
   Genes: CHO2 or OPI3

1241. phosphatidyl-N-methylethanolamine methyltransferase (1-16:0, 2-18:1), ER membrane
   S-adenosyl-L-methionine + phosphatidyl-N-methylethanolamine (1-16:0, 2-18:1) → H+ + S-adenosyl-L-homocysteine + phosphatidyl-N,N-dimethylethanolamine (1-16:0, 2-18:1)  (endoplasmic reticulum membrane)
   Genes: OPI3

1242. phosphatidyl-N,N-dimethylethanolamine methyltransferase (1-16:0, 2-18:1), ER membrane
   S-adenosyl-L-methionine + phosphatidyl-N,N-dimethylethanolamine (1-16:0, 2-18:1) → H+ + S-adenosyl-L-homocysteine + phosphatidylcholine (1-16:0, 2-18:1)  (endoplasmic reticulum membrane)
   Genes: OPI3

1243. PC phospholipase B (1-16:0, 2-18:1), ER membrane
   H2O + phosphatidylcholine (1-16:0, 2-18:1) → H+ + oleate + 1-acylglycerophosphocholine (16:0)  (endoplasmic reticulum membrane)
   Genes: NTE1

1244. isa phosphatidylcholine for PC (1-16:0, 2-18:1)
   phosphatidylcholine (1-16:0, 2-18:1) → 0.7 phosphatidylcholine  (endoplasmic reticulum membrane)

1245. isa phosphatidylethanolamine for PE (1-16:0, 2-18:1)
   phosphatidylethanolamine (1-16:0, 2-18:1) → 0.684211 phosphatidylethanolamine  (endoplasmic reticulum membrane)

1246. cholinephosphotransferase (1-16:0, 2-18:1), ER membrane
   diglyceride (1-16:0, 2-18:1) + CDP-choline → H+ + CMP + phosphatidylcholine (1-16:0, 2-18:1)  (endoplasmic reticulum membrane)
   Genes: EPT1 or CPT1

1247. dihydroxyacetone phosphate acyltransferase (16:0), ER membrane
   palmitoyl-CoA + dihydroxyacetone phosphate → CoA + acylglycerone phosphate (16:0)  (endoplasmic reticulum membrane)
   Genes: SCT1 or GPT2

1248. acyl dhap reductase (16:0), ER membrane
   H+ + NADPH + acylglycerone phosphate (16:0) → NADP(+) + 1-acyl-sn-glycerol 3-phosphate (16:0)  (endoplasmic reticulum membrane)
   Genes: AYR1

1249. diacylglycerol acyltransferase (1-18:0, 2-18:1, 3-16:0), ER membrane
   palmitoyl-CoA + diglyceride (1-18:0, 2-18:1) → CoA + triglyceride (1-18:0, 2-18:1, 3-16:0)  (endoplasmic reticulum membrane)
   Genes: ARE1 or ARE2 or DGA1

1250. isa triglyceride for TAG (1-18:0, 2-18:1, 3-16:0)
   triglyceride (1-18:0, 2-18:1, 3-16:0) → 0.679012 triglyceride  (endoplasmic reticulum membrane)

1251. diacylglycerol acyltransferase (1-18:1, 2-18:1, 3-16:0), ER membrane
   palmitoyl-CoA + diglyceride (1-18:1, 2-18:1) → CoA + triglyceride (1-18:1, 2-18:1, 3-16:0)  (endoplasmic reticulum membrane)
   Genes: ARE1 or ARE2 or DGA1

1252. isa triglyceride for TAG (1-18:1, 2-18:1, 3-16:0)
   triglyceride (1-18:1, 2-18:1, 3-16:0) → 0.679012 triglyceride  (endoplasmic reticulum membrane)

1253. isa phosphatidylcholine for PC (1-16:0, 2-16:1)
   phosphatidylcholine (1-16:0, 2-16:1) → 0.666667 phosphatidylcholine  (endoplasmic reticulum membrane)

1254. isa phosphatidylethanolamine for PE (1-16:0, 2-16:1)
   phosphatidylethanolamine (1-16:0, 2-16:1) → 0.649123 phosphatidylethanolamine  (endoplasmic reticulum membrane)

1255. cholinephosphotransferase (1-16:0, 2-16:1), ER membrane
   diglyceride (1-16:0, 2-16:1) + CDP-choline → H+ + CMP + phosphatidylcholine (1-16:0, 2-16:1)  (endoplasmic reticulum membrane)
   Genes: EPT1 or CPT1

1256. isa phosphatidylcholine for PC (1-18:0, 2-16:1)
   phosphatidylcholine (1-18:0, 2-16:1) → 0.7 phosphatidylcholine  (endoplasmic reticulum membrane)

1257. isa phosphatidylethanolamine for PE (1-18:0, 2-16:1)
   phosphatidylethanolamine (1-18:0, 2-16:1) → 0.684211 phosphatidylethanolamine  (endoplasmic reticulum membrane)

1258. cholinephosphotransferase (1-18:0, 2-16:1), ER membrane
   diglyceride (1-18:0, 2-16:1) + CDP-choline → H+ + CMP + phosphatidylcholine (1-18:0, 2-16:1)  (endoplasmic reticulum membrane)
   Genes: EPT1 or CPT1

1259. 1-acyl-sn-glycerol-3-phosphate acyltransferase (1-18:0, 2-18:1), ER membrane
   oleoyl-CoA + 1-acyl-sn-glycerol 3-phosphate (18:0) → CoA + phosphatidate (1-18:0, 2-18:1)  (endoplasmic reticulum membrane)
   Genes: SLC1 or ALE1

1260. PA phosphatase (1-18:0, 2-18:1), ER membrane
   H2O + phosphatidate (1-18:0, 2-18:1) → phosphate + diglyceride (1-18:0, 2-18:1)  (endoplasmic reticulum membrane)
   Genes: PAH1

1261. diacylglycerol acyltransferase (1-18:0, 2-18:1, 3-18:0), ER membrane
   stearoyl-CoA + diglyceride (1-18:0, 2-18:1) → CoA + triglyceride (1-18:0, 2-18:1, 3-18:0)  (endoplasmic reticulum membrane)
   Genes: ARE1 or ARE2 or DGA1

1262. isa triglyceride for TAG (1-18:0, 2-18:1, 3-18:0)
   triglyceride (1-18:0, 2-18:1, 3-18:0) → 0.703704 triglyceride  (endoplasmic reticulum membrane)

1263. diacylglycerol acyltransferase (1-18:0, 2-18:1, 3-18:1), ER membrane
   oleoyl-CoA + diglyceride (1-18:0, 2-18:1) → CoA + triglyceride (1-18:0, 2-18:1, 3-18:1)  (endoplasmic reticulum membrane)
   Genes: ARE1 or ARE2 or DGA1

1264. DAG kinase (1-18:0, 2-18:1), ER membrane
   diglyceride (1-18:0, 2-18:1) + CTP → H+ + phosphatidate (1-18:0, 2-18:1) + CDP  (endoplasmic reticulum membrane)
   Genes: DGK1

1265. CDP-diacylglycerol synthase (1-18:0, 2-18:1), ER membrane
   H+ + phosphatidate (1-18:0, 2-18:1) + CTP ⇌ diphosphate + CDP-diacylglycerol (1-18:0, 2-18:1)  (endoplasmic reticulum membrane)
   Genes: CDS1

1266. PS synthase (1-18:0, 2-18:1), ER membrane
   CDP-diacylglycerol (1-18:0, 2-18:1) + L-serine → H+ + CMP + phosphatidyl-L-serine (1-18:0, 2-18:1)  (endoplasmic reticulum membrane)
   Genes: CHO1

1267. isa phosphatidyl-L-serine for PS (1-18:0, 2-18:1)
   phosphatidyl-L-serine (1-18:0, 2-18:1) → 0.724138 phosphatidyl-L-serine  (endoplasmic reticulum membrane)

1268. PI synthase (1-18:0, 2-18:1), ER membrane
   CDP-diacylglycerol (1-18:0, 2-18:1) + myo-inositol → H+ + CMP + 1-phosphatidyl-1D-myo-inositol (1-18:0, 2-18:1)  (endoplasmic reticulum membrane)
   Genes: PIS1

1269. lysoPI acyltransferase (1-18:0, 2-18:1), ER membrane
   stearoyl-CoA + sn-2-acyl-1-lysophosphatidylinositol (18:1) ⇌ CoA + 1-phosphatidyl-1D-myo-inositol (1-18:0, 2-18:1)  (endoplasmic reticulum membrane)
   Genes: CST26

1270. ethanolaminephosphotransferase (1-18:0, 2-18:1), ER membrane
   diglyceride (1-18:0, 2-18:1) + CDP-ethanolamine → H+ + CMP + phosphatidylethanolamine (1-18:0, 2-18:1)  (endoplasmic reticulum membrane)
   Genes: EPT1

1271. PE methyltransferase (1-18:0, 2-18:1), ER membrane
   S-adenosyl-L-methionine + phosphatidylethanolamine (1-18:0, 2-18:1) → H+ + S-adenosyl-L-homocysteine + phosphatidyl-N-methylethanolamine (1-18:0, 2-18:1)  (endoplasmic reticulum membrane)
   Genes: CHO2 or OPI3

1272. phosphatidyl-N-methylethanolamine methyltransferase (1-18:0, 2-18:1), ER membrane
   S-adenosyl-L-methionine + phosphatidyl-N-methylethanolamine (1-18:0, 2-18:1) → H+ + S-adenosyl-L-homocysteine + phosphatidyl-N,N-dimethylethanolamine (1-18:0, 2-18:1)  (endoplasmic reticulum membrane)
   Genes: OPI3

1273. phosphatidyl-N,N-dimethylethanolamine methyltransferase (1-18:0, 2-18:1), ER membrane
   S-adenosyl-L-methionine + phosphatidyl-N,N-dimethylethanolamine (1-18:0, 2-18:1) → H+ + S-adenosyl-L-homocysteine + phosphatidylcholine (1-18:0, 2-18:1)  (endoplasmic reticulum membrane)
   Genes: OPI3

1274. PC phospholipase B (1-18:0, 2-18:1), ER membrane
   H2O + phosphatidylcholine (1-18:0, 2-18:1) → H+ + oleate + 1-acylglycerophosphocholine (18:0)  (endoplasmic reticulum membrane)
   Genes: NTE1